One subsystem of bxh1_transposed_filled_constrained (YahyaFarooqi/AntiGEM), a genome-scale metabolic model of Bacillus subtilis subsp. subtilis str. 168: 7 reactions and 9 genes.
The model file names no subsystems; reactions are grouped by the subsystem or pathway that their identifiers have in BiGG, VMH, KEGG or MetaCyc, so a group may be only a fragment of its pathway.

- 14 H+ + Isobutyryl-CoA + 5 Malonyl CoA + 10 NADPH → 5 CO2 + 6 CoA + Fatty acid (Iso-C14:0) + 4 H2O + 10 NADP+ in the cytosol. B-ketoacyl synthetase (Iso-C14:0) (EC 2.3.1.41), encoded by (fabD and fabF and fabG and fabHA and fabI and ycsD) or (fabD and fabF and fabG and fabHB and fabL and fabZ). MetaNetX MNXR100907.
- Acetyl-CoA + 23 H+ + 8 Malonyl CoA + 16 NADPH → 8 CO2 + 9 CoA + 7 H2O + 16 NADP+ + Octadecanoate (n-C18:0) in the cytosol. B-ketoacyl synthetase (octadecanoate) (EC 2.3.1.41), encoded by (fabD and fabF and fabG and fabHA and fabI and ycsD) or (fabD and fabF and fabG and fabHB and fabL and fabZ). MetaNetX MNXR100911.
- 14 H+ + Isovaleryl-CoA + 5 Malonyl CoA + 10 NADPH → 5 CO2 + 6 CoA + Fatty acid (Iso-C15:0) + 4 H2O + 10 NADP+ in the cytosol. B-ketoacyl synthetase (Iso-C15:0) (EC 2.3.1.41), encoded by (fabD and fabF and fabG and fabHB and fabL and fabZ) or (fabD and fabF and fabG and fabHA and fabI and ycsD). MetaNetX MNXR100919.
- 2-Methylbutanoyl-CoA + 14 H+ + 5 Malonyl CoA + 10 NADPH → 5 CO2 + 6 CoA + Fatty acid (Anteiso-C15:0) + 4 H2O + 10 NADP+ in the cytosol. B-ketoacyl synthetase (Anteiso-C15:0) (EC 2.3.1.41), encoded by (fabD and fabF and fabG and fabHA and fabI and ycsD) or (fabD and fabF and fabG and fabHB and fabL and fabZ). MetaNetX MNXR100920.
- 17 H+ + Isobutyryl-CoA + 6 Malonyl CoA + 12 NADPH → 6 CO2 + 7 CoA + Fatty acid (iso-C16:0) + 5 H2O + 12 NADP+ in the cytosol. B-ketoacyl synthetase (Iso-C16:0) (EC 2.3.1.41), encoded by (fabD and fabF and fabG and fabHA and fabI and ycsD) or (fabD and fabF and fabG and fabHB and fabL and fabZ). MetaNetX MNXR100922.
- 17 H+ + Isovaleryl-CoA + 6 Malonyl CoA + 12 NADPH → 6 CO2 + 7 CoA + Fatty acid (Iso-C17:0) + 5 H2O + 12 NADP+ in the cytosol. B-ketoacyl synthetase (Iso-C17:0) (EC 2.3.1.41), encoded by (fabD and fabF and fabG and fabHA and fabI and ycsD) or (fabD and fabF and fabG and fabHB and fabL and fabZ). MetaNetX MNXR100909.
- 2-Methylbutanoyl-CoA + 17 H+ + 6 Malonyl CoA + 12 NADPH → 6 CO2 + 7 CoA + Fatty acid (Anteiso-C17:0) + 5 H2O + 12 NADP+ in the cytosol. B-ketoacyl synthetase (Anteiso-C17:0) (EC 2.3.1.41), encoded by (fabD and fabF and fabG and fabI and ycsD) or (fabD and fabF and fabG and fabHB and fabL and fabZ). MetaNetX MNXR100910.

Subsystem: Fatty acid synthesis